Heme synthesis in Streptococcus agalactiae MRI Z1 022
Subsystem of AGORA2 Streptococcus agalactiae MRI Z1 022, a genome-scale metabolic model of Streptococcus agalactiae MRI Z1 022, version 2.01. It holds 7 reactions and 1 gene.

- Fe2+ + Protoporphyrin -> 2 proton + Protoheme in the cytosol. Ferrochelatase, Cytosol, no gene assigned.
- L-Glutamate 1-semialdehyde <-> 5-Amino-4-oxopentanoate in the cytosol. glutamate-1-semialdehyde aminotransferase (EC 5.4.3.8), no gene assigned.
- 2 5-Amino-4-oxopentanoate -> 2 Water + proton + Porphobilinogen in the cytosol. Porphobilinogen Synthase (EC 4.2.1.24), no gene assigned.
- Water + 4 Porphobilinogen -> Hydroxymethylbilane + 4 Ammonium in the cytosol. Hydroxymethylbilane Synthase (EC 2.5.1.61, 4.3.1.8), no gene assigned.
- Hydroxymethylbilane -> Water + Uroporphyrinogen III in the cytosol. Uroporphyrinogen-Iii Synthase (EC 4.2.1.75), no gene assigned.
- 4 proton + Uroporphyrinogen III -> 4 Carbon dioxide + Coproporphyrinogen III in the cytosol. Uroporphyrinogen Decarboxylase (Uroporphyrinogen Iii) (EC 4.1.1.37), no gene assigned.
- Coproporphyrinogen III + 2 proton + O2 -> 2 Carbon dioxide + 2 Water + Protoporphyrinogen IX in the cytosol. Coproporphyrinogen Oxidase (O2 Required) (EC 1.3.3.3), encoded by SAG0140_RS122525.